Folate biosynthesis in Enterococcus casseliflavus EC20
Subsystem of EMBL GEMs Enterococcus casseliflavus EC20, a genome-scale metabolic model of Enterococcus casseliflavus EC20. It holds 3 reactions.
The model file names no subsystems; reactions are grouped by the subsystem or pathway that their identifiers have in BiGG, VMH, KEGG or MetaCyc, so a group may be only a fragment of its pathway.

1. Dihydroneopterin aldolase
   Dihydroneopterin => Glycolaldehyde + 2 Amino 4 hydroxy 6 hydroxymethyl 7 8 dihydropteridine  (cytosol)

2. Dihydropteroate synthase
   4-Aminobenzoate + 2 Amino 4 hydroxy 6 hydroxymethyl 7 8 dihydropteridine => Dihydropteroate + H2O  (cytosol)

3. PABB, EC 2.6.1.85
   Chorismate + Ammonium => 4-amino-4-deoxychorismate + H2O  (cytosol)